AUG15_reduced_model_CF_WT_P4_Bio141 (LewisLabUCSD/iCHO3K): GLYCOSPHINGOLIPID METABOLISM
Organism: an organism or community that the file does not name
33 reactions and 43 genes.

1. Galactosylceramide Sulfotransferase
   d-galactosyl-n-acylsphingosine + 3'-phosphoadenosine 5'-phosphosulfate; (2r,3s,4r,5r)-5-(6-amino-9h-purin-9-yl)-4-hydroxy-2-({[(sulfonatooxy)phosphinato]oxy}methyl)oxolan-3-yl phosphate => H+ + sulfatide galactocerebroside + adenosine 3',5'-bismonophosphate  (lysosome)
   Genes: Gal3st1

2. Beta-Galactoside Alpha-2, 3-Sialyltransferase
   cmp-n-acetylneuraminate + gibberellin a1(1-) => H+ + cmp c9h12n3o8p + gm1b  (cytosol)
   Genes: LOC113830741 or St3gal4 or St3gal2

3. HMR 0823
   cmp-n-acetylneuraminate + gm1b => H+ + cmp c9h12n3o8p + n-acetylneuraminosyl-d-galactosyl-n-acetyl-d-galactosaminyl-(n-acetylneuraminosyl)-d-galactosyl-d-glucosylceramide dianion  (cytosol)
   Genes: St6galnac5 or St6galnac4 or St6galnac6 or St6galnac3

4. Beta-Galactosidase
   h2o + gibberellin a1(1-) => d-galactose + gibberellin a2  (cytosol)
   Genes: Lct or Glb1l or Glb1

5. Lactosylceramide Alpha-2, 3-Sialyltransferase
   cmp-n-acetylneuraminate + gibberellin a2 => H+ + cmp c9h12n3o8p + n-acetyl-beta-d-galactosaminyl-(1->4)-[alpha-n-acetylneuraminosyl-(2->3)]-beta-d-galactosyl-beta-d-glucosyl-(1<->1)-ceramide anion  (cytosol)
   Genes: LOC113836690 or St3gal5

6. Beta-N-Acetylhexosaminidase
   h2o + n-acetyl-beta-d-galactosaminyl-(1->4)-[alpha-n-acetylneuraminosyl-(2->3)]-beta-d-galactosyl-beta-d-glucosyl-(1<->1)-ceramide anion => n-acetyl-d-galactosamine + alpha-n-acetylneuraminosyl-(2->3)-beta-d-galactosyl-(1->4)-beta-d-glucosylceramide(1-); gm3  (cytosol)
   Genes: LOC100756663 or LOC100756951 or LOC100766960 or Hexd or Hexa

7. Exo-Alpha-Sialidase
   h2o + alpha-n-acetylneuraminosyl-(2->3)-beta-d-galactosyl-(1->4)-beta-d-glucosylceramide(1-); gm3 => n-acetylneuraminate + galactosyl glucosyl ceramide  (cytosol)
   Genes: Neu2 or Neu3 or Neu4 or Neu1

8. Lactosylceramide Alpha-2, 3-Sialyltransferase
   cmp-n-acetylneuraminate + galactosyl glucosyl ceramide => H+ + cmp c9h12n3o8p + alpha-n-acetylneuraminosyl-(2->3)-beta-d-galactosyl-(1->4)-beta-d-glucosylceramide(1-); gm3  (cytosol)
   Genes: St3gal5

9. (N-Acetylneuraminyl)-Galactosylglucosylceramide N-Acetylgalactosaminyltransferase
   udp-n-acetyl-d-galactosamine + alpha-n-acetylneuraminosyl-(2->3)-beta-d-galactosyl-(1->4)-beta-d-glucosylceramide(1-); gm3 => H+ + udp c9h11n2o12p2 + n-acetyl-beta-d-galactosaminyl-(1->4)-[alpha-n-acetylneuraminosyl-(2->3)]-beta-d-galactosyl-beta-d-glucosyl-(1<->1)-ceramide anion  (cytosol)
   Genes: B4galnt1

10. Alpha-N-Acetylneuraminate Alpha-2, 8-Sialyltransferase
   cmp-n-acetylneuraminate + n-acetyl-beta-d-galactosaminyl-(1->4)-[alpha-n-acetylneuraminosyl-(2->3)]-beta-d-galactosyl-beta-d-glucosyl-(1<->1)-ceramide anion => H+ + cmp c9h12n3o8p + gd2  (cytosol)
   Genes: St8sia1

11. Ganglioside Galactosyltransferase
   udpgalactose + gd2 => H+ + udp c9h11n2o12p2 + gd1b  (cytosol)
   Genes: B3galt4 or B3galt4

12. Beta-Galactoside Alpha-2, 3-Sialyltransferase
   cmp-n-acetylneuraminate + gd1b => H+ + cmp c9h12n3o8p + gt1b  (cytosol)
   Genes: LOC113830741 or St3gal4 or St3gal2

13. HMR 0846
   cmp-n-acetylneuraminate + gt1b => H+ + cmp c9h12n3o8p + gq1b  (cytosol)
   Genes: St8sia5

14. Exo-Alpha-Sialidase
   h2o + gq1b => n-acetylneuraminate + gt1b  (cytosol)
   Genes: Neu2 or Neu3 or Neu1

15. Alpha-N-Acetylneuraminate Alpha-2, 8-Sialyltransferase
   cmp-n-acetylneuraminate + alpha-n-acetylneuraminosyl-(2->3)-beta-d-galactosyl-(1->4)-beta-d-glucosylceramide(1-); gm3 => H+ + cmp c9h12n3o8p + gd3  (cytosol)
   Genes: St8sia1

16. Lactosylceramide 1, 3-N-Acetyl-Beta-D-Glucosaminyltransferase
   udp-n-acetyl-d-glucosamine + galactosyl glucosyl ceramide => H+ + udp c9h11n2o12p2 + lactotriaosylceramide  (cytosol)
   Genes: B3gnt5

17. HMR 0875
   udpgalactose + lactotriaosylceramide => H+ + udp c9h11n2o12p2 + paragloboside  (cytosol)
   Genes: B4galt1 or B4galt2 or B4galt4 or B4galt3

18. N-Acetyllactosaminide Beta-1, 3-N-Acetylglucosaminyltransferase
   udp-n-acetyl-d-glucosamine + paragloboside => H+ + udp c9h11n2o12p2 + nlc5cer  (cytosol)
   Genes: B3gnt2 or B4gat1 or B3gnt4 or B3gnt3

19. HMR 0890
   udpgalactose + nlc5cer => H+ + udp c9h11n2o12p2 + nLc6Cer  (cytosol)
   Genes: B4galt1 or B4galt2 or B4galt4 or B4galt3

20. HMR_0898
   gdp-l-fucose + nLc6Cer => H+ + gdp c10h12n5o11p2 + vi2fuc-nlc6  (cytosol)
   Genes: Fut1 or LOC113836307

21. Fucosylgalactoside 3-Alpha-Galactosyltransferase
   udpgalactose + vi2fuc-nlc6 => H+ + udp c9h11n2o12p2 + (gal)4 (glc)1 (glcnac)2 (lfuc)1 (cer)1 (14)  (cytosol)
   Genes: Abo or Abo

22. Lactosylceramide Alpha-2, 3-Sialyltransferase
   cmp-n-acetylneuraminate + gibberellin a1(1-) => H+ + cmp c9h12n3o8p + ganglioside gm1  (cytosol)
   Genes: St3gal5

23. Beta-Galactosidase
   h2o + ganglioside gm1 => d-galactose + n-acetyl-beta-d-galactosaminyl-(1->4)-[alpha-n-acetylneuraminosyl-(2->3)]-beta-d-galactosyl-beta-d-glucosyl-(1<->1)-ceramide anion  (cytosol)
   Genes: Lct or Glb1l or Glb1

24. Beta-Galactoside Alpha-2, 3-Sialyltransferase
   cmp-n-acetylneuraminate + ganglioside gm1 => H+ + cmp c9h12n3o8p + n-acetylneuraminosyl-d-galactosyl-n-acetyl-d-galactosaminyl-(n-acetylneuraminosyl)-d-galactosyl-d-glucosylceramide dianion  (cytosol)
   Genes: LOC113830741 or St3gal4 or St3gal2

25. Alpha-Galactosidase
   h2o + trihexosyl ceramide => d-galactose + galactosyl glucosyl ceramide  (cytosol)
   Genes: Gla

26. Globotriaosylceramide 3-Beta-N-Acetylgalactosaminyltransferase
   trihexosyl ceramide + udp-n-acetyl-d-galactosamine => H+ + udp c9h11n2o12p2 + globoside  (cytosol)
   Genes: B3galnt1

27. Beta-N-Acetylhexosaminidase
   h2o + globoside => n-acetyl-d-galactosamine + trihexosyl ceramide  (cytosol)
   Genes: LOC100756663 or LOC100756951 or LOC100766960 or Hexd or Hexa

28. Globoside Alpha-N-Acetylgalactosaminyltransferase
   globoside + udp-n-acetyl-d-galactosamine => H+ + udp c9h11n2o12p2 + n-acetyl-d-galactosaminyl-n-acetyl-d-galactosaminyl-1,3-d-galactosyl-1,4-d-galactosyl-1,4-d-glucosylceramide  (cytosol)
   Genes: Gbgt1

29. Alpha-N-Acetylgalactosaminidase
   h2o + n-acetyl-d-galactosaminyl-n-acetyl-d-galactosaminyl-1,3-d-galactosyl-1,4-d-galactosyl-1,4-d-glucosylceramide => n-acetyl-d-galactosamine + globoside  (cytosol)
   Genes: Naga

30. Globotriaosylceramide 3-Beta-N-Acetylgalactosaminyltransferase
   udp-n-acetyl-d-galactosamine + trihexosyl ceramide => H+ + udp c9h11n2o12p2 + globoside  (lysosome)
   Genes: B3galnt1

31. Beta-N-Acetylhexosaminidase
   h2o + globoside => n-acetyl-d-galactosamine + trihexosyl ceramide  (lysosome)
   Genes: LOC100756663 or LOC100756951 or LOC100766960 or Hexd or Hexa

32. HMR 0835
   gm2a + n-acetyl-beta-d-galactosaminyl-(1->4)-[alpha-n-acetylneuraminosyl-(2->3)]-beta-d-galactosyl-beta-d-glucosyl-(1<->1)-ceramide anion => gm2a:gm2-ganglioside  (lysosome)
   Genes: Gm2a

33. Beta-N-Acetylhexosaminidase
   h2o + gm2a:gm2-ganglioside => gm2a + n-acetyl-d-galactosamine + alpha-n-acetylneuraminosyl-(2->3)-beta-d-galactosyl-(1->4)-beta-d-glucosylceramide(1-); gm3  (lysosome)
   Genes: LOC100756663 or LOC100756951 or LOC100766960 or Hexd or Hexa